AGORA2 Sarcina nov ERR1022347: Pyruvate metabolism
Organism: Sarcina nov ERR1022347
20 reactions and 20 genes.

1. aldehyde dehydrogenase (aminoacetaldehyde, nad[c]) (AACGLYDH), EC 1.2.1.3
   Aminoacetaldehyde + H2O + NAD+ <-> Glycine + 2 H+ + NADH  (cytosol)
   Genes: ERR1022347.contigs.RAST.CDS.734

2. acetaldehyde dehydrogenase (acetylating) (ACALD), EC 1.2.1.10
   Acetaldehyde + CoA + NAD+ <-> Acetyl-CoA + H+ + NADH  (cytosol)
   Genes: ERR1022347.contigs.RAST.CDS.2631 or ERR1022347.contigs.RAST.CDS.595

3. Acetyl-CoA:carbon-dioxide ligase (ADP-forming) (ACCOACL), EC 6.4.1.2
   Acetyl-CoA + Carboxybiotin-carboxyl-carrier protein -> Holocarboxylase (biotin covalent bound to Lys residue of apoC) + Malonyl-CoA  (cytosol)
   Genes: ERR1022347.contigs.RAST.CDS.2255 and ERR1022347.contigs.RAST.CDS.2254

4. Pyruvate-flavodoxin oxidoreductase (EC 1.2.7.-) (POR4), EC 1.2.7.1
   Acetyl-CoA + CO2 + Reduced ferredoxin <-> CoA + Oxidized ferredoxin + H+ + Pyruvate  (cytosol)
   Genes: ERR1022347.contigs.RAST.CDS.1581

5. D-Lactate Dehydrogenase (LDH_D), EC 1.1.1.28
   D-lactate + NAD+ <-> H+ + NADH + Pyruvate  (cytosol)
   Genes: ERR1022347.contigs.RAST.CDS.1110

6. pyruvate formate lyase (PFL), EC 2.3.1.54
   CoA + Pyruvate -> Acetyl-CoA + Formate  (cytosol)
   Genes: ERR1022347.contigs.RAST.CDS.2221 or ERR1022347.contigs.RAST.CDS.2220

7. phosphotransacetylase (PTAr), EC 2.3.1.8
   Acetyl-CoA + phosphate <-> Acetyl phosphate + CoA  (cytosol)
   Genes: ERR1022347.contigs.RAST.CDS.1242

8. acetate kinase (ACKr), EC 2.7.2.1
   Acetate + ATP <-> Acetyl phosphate + ADP  (cytosol)
   Genes: ERR1022347.contigs.RAST.CDS.448 or ERR1022347.contigs.RAST.CDS.1241

9. acylphosphatase (2) (ACYP_2), EC 3.6.1.7
   Acetyl phosphate + H2O -> Acetate + H+ + phosphate  (cytosol)
   Genes: ERR1022347.contigs.RAST.CDS.1492

10. alcohol dehydrogenase (glycerol) (ALCD19), EC 1.1.1.1
   D-Glyceraldehyde + H+ + NADH <-> Glycerol + NAD+  (cytosol)
   Genes: ERR1022347.contigs.RAST.CDS.595 or ERR1022347.contigs.RAST.CDS.836

11. alcohol dehydrogenase (butanol) (ALCD4), EC 1.1.1.-
   butanol + NAD+ <-> Butanal + H+ + NADH  (cytosol)
   Genes: ERR1022347.contigs.RAST.CDS.2674 and unknown gene

12. L-Lactate dehydrogenase, irreversible (L_LACD)
   2 Ferricytochrome c + L-lactate -> 2 Ferrocytochrome C + 2 H+ + Pyruvate  (cytosol)
   Genes: ERR1022347.contigs.RAST.CDS.374

13. L-Lactate dehydrogenase (ubiquinone) (L_LACD2), EC 1.1.2.3
   L-lactate + Ubiquinone-8 -> Pyruvate + Ubiquinol-8  (cytosol)
   Genes: ERR1022347.contigs.RAST.CDS.374

14. L-Lactate dehydrogenase (menaquinone) (L_LACD3), EC 1.1.2.3
   L-lactate + Menaquinone 8 -> Menaquinol 8 + Pyruvate  (cytosol)
   Genes: ERR1022347.contigs.RAST.CDS.374

15. Methylglyoxal Synthase (MGSA), EC 4.2.3.3
   Dihydroxyacetone phosphate -> methylglyoxal + phosphate  (cytosol)
   Genes: ERR1022347.contigs.RAST.CDS.2322

16. Lactoylglutathione Lyase (LGTHL), EC 4.4.1.5
   Reduced glutathione + methylglyoxal -> (R)-S-lactoylglutathionate(1-)  (cytosol)
   Genes: ERR1022347.contigs.RAST.CDS.839

17. Hydroxyacylglutathione Hydrolase (GLYOX), EC 3.1.2.6
   H2O + (R)-S-lactoylglutathionate(1-) -> Reduced glutathione + H+ + D-lactate  (cytosol)
   Genes: ERR1022347.contigs.RAST.CDS.1450

18. D-Lactate dehydrogenase irreversible (D_LACD), EC 1.1.2.4, 1.1.2.5
   2 Ferricytochrome c + D-lactate -> 2 Ferrocytochrome C + 2 H+ + Pyruvate  (cytosol)
   Genes: ERR1022347.contigs.RAST.CDS.1110

19. D-lactate dehydrogenase (LDH_D2), EC 1.1.2.4
   D-lactate + Ubiquinone-8 -> Pyruvate + Ubiquinol-8  (cytosol)
   Genes: ERR1022347.contigs.RAST.CDS.1110

20. phosphoenolpyruvate carboxylase, reversible (PPCr), EC 4.1.1.31
   H+ + Oxaloacetate + phosphate <-> CO2 + H2O + Phosphoenolpyruvate  (cytosol)
   Genes: ERR1022347.contigs.RAST.CDS.2236